Pathway: Tryptophan metabolism - Dysgonomonas sp. HDW5B
KEGG pathway dyh00380
Organism: Dysgonomonas sp. HDW5B (Prokaryotes > Bacteria > Bacteroidota > Dysgonomonas)
Genes are placed on KEGG's reference pathway by orthology. The organism may not use every step.
Only part of this genome's gene assignments is listed here.
Class: Metabolism > Amino acid metabolism

[Reactions]
3-Hydroxyanthranilate => Cinnavalininate. 2 3-Hydroxyanthranilate + 4 Oxygen <=> Cinnavalininate + 2 Superoxide + 2 Hydrogen peroxide + 2 H+ (R02670, EC 1.11.1.6). Catalysed by catalase: G7051_17290.
2-Oxoadipate => Glutaryl-CoA. 2-Oxoadipate + CoA + NAD+ <=> Glutaryl-CoA + CO2 + NADH + H+ (R01933, EC 1.2.1.-). Catalysed by dihydrolipoyl dehydrogenase: lpdA (G7051_00930); 2-oxoglutarate dehydrogenase E2 component (dihydrolipoamide succinyltransferase): G7051_00920.
